YH_bin_16_pep (JianfengLiu1/Biohydrogen_GEMs_iMeta): Threonine and Lysine Metabolism
Organism: an organism or community that the file does not name
9 reactions and 11 genes.
The model file names no subsystems; reactions are grouped by the subsystem or pathway that their identifiers have in BiGG, VMH, KEGG or MetaCyc, so a group may be only a fragment of its pathway.

- L-Aspartate + ATP <=> 4-Phospho-L-aspartate + ADP in the cytosol. Aspartate kinase (EC 2.7.2.4), encoded by YH_bin_16_GM000179. Rhea 23776, 23777; KEGG R00480; MetaNetX MNXR96085.
- L-Aspartate 4-semialdehyde + NADP+ + Phosphate <=> 4-Phospho-L-aspartate + H+ + NADPH in the cytosol. Aspartate-semialdehyde dehydrogenase (EC 1.2.1.11), encoded by YH_bin_16_GM000180. Rhea 24284, 24285; KEGG R02291; MetaNetX MNXR96039.
- L-Allo-threonine + NADP+ <=> L-2-Amino-3-oxobutanoate + H+ + NADPH in the cytosol. L-allo-threonine dehydrogenase (EC 1.1.1.381), no gene assigned. Rhea 30055, 30056; KEGG R10851; MetaNetX MNXR96121.
- LL-2,6-Diaminoheptanedioate <=> Meso-2,6-Diaminoheptanedioate in the cytosol. Diaminopimelate epimerase (EC 5.1.1.7), encoded by YH_bin_16_GM000574. Rhea 15393, 15394; KEGG R02735; MetaNetX MNXR97143.
- L-Homoserine + NADP+ <=> L-Aspartate 4-semialdehyde + H+ + NADPH in the cytosol. Homoserine dehydrogenase (NADPH) (EC 1.1.1.3), encoded by YH_bin_16_GM000179 or YH_bin_16_GM000577 or YH_bin_16_GM000730. Rhea 15761, 15762; KEGG R01775; MetaNetX MNXR100734.
- ATP + L-Homoserine => ADP + H+ + O-Phospho-L-homoserine in the cytosol. Homoserine kinase (EC 2.7.1.39), encoded by YH_bin_16_GM000178. Rhea 13985, 13986; KEGG R01771; MetaNetX MNXR100737.
- H2O + O-Phospho-L-homoserine => Phosphate + L-Threonine in the cytosol. Threonine synthase (EC 4.2.3.1), encoded by YH_bin_16_GM000177 or YH_bin_16_GM000352 or YH_bin_16_GM001093. Rhea 10840, 10841; KEGG R01466; MetaNetX MNXR104846.
- L-Threonine => Acetaldehyde + Glycine in the cytosol. Threonine aldolase (EC 4.1.2.48, 4.1.2.5), encoded by YH_bin_16_GM000351 or YH_bin_16_GM000734. Rhea 19625, 19626; KEGG R00751; MetaNetX MNXR104833.
- L-Allo-threonine => Acetaldehyde + Glycine in the cytosol. L-allo-Threonine Aldolase, encoded by YH_bin_16_GM000734.

Genes: YH_bin_16_GM000180, YH_bin_16_GM000179, YH_bin_16_GM000574, YH_bin_16_GM000577, YH_bin_16_GM000730, YH_bin_16_GM000178, YH_bin_16_GM000351, YH_bin_16_GM000734, YH_bin_16_GM000177, YH_bin_16_GM000352, YH_bin_16_GM001093